Pentose phosphate pathway in Anaerococcus prevotii DSM 20548
Subsystem of EMBL GEMs Anaerococcus prevotii DSM 20548, a genome-scale metabolic model of Anaerococcus prevotii DSM 20548. It holds 9 reactions and 8 genes.
The model file names no subsystems; reactions are grouped by the subsystem or pathway that their identifiers have in BiGG, VMH, KEGG or MetaCyc, so a group may be only a fragment of its pathway.

1. 2-dehydro-3-deoxy-phosphogluconate aldolase (EDA), EC 4.1.2.55
   2-Dehydro-3-deoxy-D-gluconate 6-phosphate => Glyceraldehyde 3-phosphate + Pyruvate  (cytosol)
   Genes: WP_015778516.1

2. Transaldolase (TALA), EC 2.2.1.2
   Glyceraldehyde 3-phosphate + Sedoheptulose 7-phosphate <=> D-Erythrose 4-phosphate + D-Fructose 6-phosphate  (cytosol)
   Genes: WP_015778534.1

3. Sedoheptulose 1,7-bisphosphate D-glyceraldehyde-3-phosphate-lyase (FBA3), EC 4.1.2.13
   Sedoheptulose 1,7-bisphosphate <=> Dihydroxyacetone phosphate + D-Erythrose 4-phosphate  (cytosol)

4. Transketolase (TKT2), EC 2.2.1.1
   D-Erythrose 4-phosphate + D-Xylulose 5-phosphate <=> D-Fructose 6-phosphate + Glyceraldehyde 3-phosphate  (cytosol)
   Genes: WP_015778533.1

5. Transketolase (TKT1), EC 2.2.1.1
   Alpha-D-Ribose 5-phosphate + D-Xylulose 5-phosphate <=> Glyceraldehyde 3-phosphate + Sedoheptulose 7-phosphate  (cytosol)
   Genes: WP_015778533.1

6. Phosphofructokinase (s7p) (PFK_3), EC 2.7.1.11
   ATP + Sedoheptulose 7-phosphate => ADP + H+ + Sedoheptulose 1,7-bisphosphate  (cytosol)
   Genes: WP_015777625.1 or WP_015778505.1

7. Glucose 6 phosphate isomerase (G6PI), EC 5.3.1.9
   D-Glucose 6-phosphate <=> Beta D glucose 6 phosphate  (cytosol)
   Genes: WP_015778575.1

8. Ribose-5-phosphate isomerase (RPI), EC 5.3.1.6
   Alpha-D-Ribose 5-phosphate <=> D-Ribulose 5-phosphate  (cytosol)
   Genes: WP_015777903.1

9. Ribulose 5-phosphate 3-epimerase (RPE), EC 5.1.3.1
   D-Ribulose 5-phosphate <=> D-Xylulose 5-phosphate  (cytosol)
   Genes: WP_015777618.1

Genes: WP_015778516.1, WP_015778575.1, WP_015777625.1, WP_015778505.1, WP_015777618.1, WP_015777903.1, WP_015778534.1, WP_015778533.1